Alternate Carbon Metabolism in an organism or community that the file does not name
Subsystem of irrev_iPiccel954_patched_WT_Air (pnnl/p_celeri_GEM), a genome-scale metabolic model of an organism or community that the file does not name. It holds 40 reactions and 40 genes.

- 2-(alpha-Hydroxyethyl)thiamine diphosphate + Pyruvate -> (S)-2-Acetolactate + Thiamine diphosphate in the chloroplast. 2-Acetolactate pyruvate-lyase (carboxylating), chloroplast (EC 2.2.1.6), encoded by GENE4067153 and (GENE4062729 or GENE4069942 or GENE4064185).
- 2-(alpha-Hydroxyethyl)thiamine diphosphate + Pyruvate -> (S)-2-Acetolactate + Thiamine diphosphate in the mitochondrion. 2-Acetolactate pyruvate-lyase (carboxylating), mitochondria (EC 2.2.1.6), encoded by GENE4067153 and (GENE4062729 or GENE4069942 or GENE4064185).
- Butanal + Coenzyme A + Nicotinamide adenine dinucleotide -> Butanoyl-CoA + Nicotinamide adenine dinucleotide - reduced in the cytosol. butanal:NAD+ oxidoreductase (CoA-acylating) (EC 1.2.1.10, 1.2.1.57, 1.2.1.87), encoded by GENE4066631.
- Butanoyl-CoA + Nicotinamide adenine dinucleotide -> Crotonoyl-CoA + Nicotinamide adenine dinucleotide - reduced in the cytosol. butanoyl-CoA:(acceptor)_2,3-oxidoreductase (EC 1.3.1.44, 1.3.1.9, 1.3.99.2), encoded by GENE4067492.
- Butanal + Coenzyme A + Nicotinamide adenine dinucleotide -> Butanoyl-CoA + Nicotinamide adenine dinucleotide - reduced in the chloroplast. butanal:NAD+ oxidoreductase (CoA-acylating), chloroplast (EC 1.2.1.10, 1.2.1.57, 1.2.1.87), encoded by GENE4066631.
- Butanal + Nicotinamide adenine dinucleotide - reduced -> 1-Butanol + Nicotinamide adenine dinucleotide in the cytosol. butanol_synthase (EC 1.1.1.-), encoded by GENE4065692 or GENE4063823 or GENE4062417 or GENE4069611 or GENE4066167 or GENE4062624.
- Butanal + Nicotinamide adenine dinucleotide phosphate - reduced -> 1-Butanol + Nicotinamide adenine dinucleotide phosphate in the cytosol. butanol synthase (NADPH), no gene assigned. Closed in the default model.
- H2O + Nicotinamide adenine dinucleotide + Succinic semialdehyde -> Nicotinamide adenine dinucleotide - reduced + Succinate in the chloroplast. succinate-semialdehyde:NAD+ oxidoreductase, chloroplast (EC 1.2.1.16, 1.2.1.24), encoded by GENE4064502 or GENE4068543 or GENE4063301 or GENE4063811.
- ATP + 1D-myo-Inositol 1,3,4-trisphosphate -> ADP + 1D-myo-Inositol 1,3,4,6-tetrakisphosphate in the cytosol. ATP:1D-myo-inositol-1,3,4-trisphosphate_6-phosphotransferase (EC 2.7.1.159), encoded by GENE4068937 or GENE4063732.
- ATP + 1D-myo-Inositol 1,3,4,6-tetrakisphosphate -> ADP + 1D-myo-Inositol 1,3,4,5,6-pentakisphosphate in the cytosol. inositol-tetrakisphosphate_5-kinase, encoded by GENE4064574.
- ATP + 1D-myo-Inositol 1,4,5-trisphosphate -> ADP + 1D-myo-Inositol 1,4,5,6-tetrakisphosphate in the cytosol. ATP:1D-myo-inositol-1,4,5-trisphosphate_6-phosphotransferase, encoded by GENE4064574.
- ATP + 1D-myo-Inositol 1,4,5,6-tetrakisphosphate -> ADP + 1D-myo-Inositol 1,3,4,5,6-pentakisphosphate in the cytosol. ATP:1D-myo-Inositol 1,4,5,6-tetrakisphosphate phosphotransferase, encoded by GENE4064574.
- ATP + 1D-myo-Inositol 3,4,5,6-tetrakisphosphate -> ADP + 1D-myo-Inositol 1,3,4,5,6-pentakisphosphate in the cytosol. inositol-tetrakisphosphate_1-kinase, encoded by GENE4068937 or GENE4063732.
- H2O + 1D-myo-Inositol 1,3,4-trisphosphate -> 1D-myo-Inositol 3,4-bisphosphate + Phosphate in the cytosol. D-myo-Inositol 1,3,4-trisphosphate 1-phosphohydrolase (EC 3.1.3.57), encoded by GENE4067579.
- H2O + 1D-myo-Inositol 1-phosphate -> myo-Inositol + Phosphate in the cytosol. Myo-inositol_1-phosphatase (EC 3.1.3.25), encoded by GENE4066117 or GENE4068137 or GENE4068137 or GENE4066117 or GENE4068137 or GENE4066117 or GENE4065747.
- myo-Inositol + O2 -> D-Glucuronate + H2O in the cytosol. myo-Inositol:oxygen_oxidoreductase (EC 1.13.99.1), encoded by GENE4067338.
- alpha-D-glucose 6 phosphate -> 1D-myo-Inositol 3-phosphate in the cytosol. myo-inositol-3-phosphate synthase (g6p-A), encoded by GENE4067165.
- H2O + 1D-myo-Inositol 3-phosphate -> myo-Inositol + Phosphate in the cytosol. 1D-myo-Inositol 3-phosphate phosphohydrolase (EC 3.1.3.25), encoded by GENE4066117 or GENE4068137 or GENE4068137 or GENE4066117 or GENE4068137 or GENE4066117 or GENE4065747.
- beta-D-glucose 6-phosphate -> 1D-myo-Inositol 3-phosphate in the cytosol. myo-inositol-3-phosphate synthase (g6p-B) (EC 5.5.1.4), encoded by GENE4067165.
- H2O + 1D-myo-Inositol 1,4,5-trisphosphate -> 1D-myo-Inositol 1,4-bisphosphate + Phosphate in the cytosol. D-myo-Inositol-1,4,5-trisphosphate_5-phosphohydrolase, encoded by NF or GENE4065521.
- H2O + 1D-myo-Inositol 1,4-bisphosphate -> 1D-myo-Inositol 4-phosphate + Phosphate in the cytosol. D-myo-Inositol-1,4-bisphosphate_1-phosphohydrolase (EC 3.1.3.57), encoded by GENE4067579.
- H2O + 1D-myo-Inositol 4-phosphate -> myo-Inositol + Phosphate in the cytosol. 1D-myo-Inositol 4-phosphate phosphohydrolase (EC 3.1.3.25), encoded by GENE4066117 or GENE4068137 or GENE4068137 or GENE4066117 or GENE4068137 or GENE4066117 or GENE4065747.
- Coenzyme A + Malonate semialdehyde + Nicotinamide adenine dinucleotide -> Acetyl-CoA + CO2 + Nicotinamide adenine dinucleotide - reduced in the mitochondrion. methylmalonate-semialdehyde dehydrogenase (acylating) (EC 1.2.1.18, 1.2.1.27), encoded by GENE4063811 or GENE4064502 or GENE4063301 or GENE4068543.
- 1-Aminocyclopropane-1-carboxylate + H2O -> 2-Oxobutanoate + Ammonium in the chloroplast. 1-aminocyclopropane-1-carboxylate aminohydrolase (isomerizing), chloroplast (EC 3.5.99.7), no gene assigned.
- 2-Oxobutanoate + Coenzyme A -> Formate + Propanoyl-CoA in the chloroplast. propanoyl-CoA:formate C-propanoyltransferase, chloroplast (EC 2.3.1.54), no gene assigned.
- 1-Aminocyclopropane-1-carboxylate + H2O -> 2-Oxobutanoate + Ammonium in the mitochondrion. 1-aminocyclopropane-1-carboxylate aminohydrolase (isomerizing), mitochondria (EC 3.5.99.7), no gene assigned.
- 2-Oxobutanoate + Coenzyme A -> Formate + Propanoyl-CoA in the mitochondrion. propanoyl-CoA:formate C-propanoyltransferase, mitochondria (EC 2.3.1.54), no gene assigned.
- ATP + Bicarbonate + Propanoyl-CoA -> ADP + mmcoa-S + Phosphate in the mitochondrion. Propionyl-CoA_carboxylase, encoded by GENE4066724 or GENE4067618.
- 3-Hydroxypropionyl-CoA + H2O -> 3-Hydroxypropanoate + Coenzyme A in the cytosol. 3-hydroxyisobutyryl-CoA_hydrolase (EC 3.1.2.4), encoded by GENE4066069.
- Malonyl-CoA -> Acetyl-CoA + CO2 in the cytosol. malonyl-CoA_decarboxylase (EC 4.1.1.9), encoded by GENE4064728.
- Nicotinamide adenine dinucleotide phosphate + Propanoyl-CoA -> Nicotinamide adenine dinucleotide phosphate - reduced + Propenoyl-CoA in the cytosol. propanoyl-CoA:NADP+_2-oxidoreductase (EC 1.3.1.-, 1.3.1.84), no gene assigned.
- ATP + Coenzyme A + Propionate (n-C3:0) -> AMP + Propanoyl-CoA + Diphosphate in the chloroplast. Propanoate:CoA ligase (AMP-forming), chloroplast (EC 6.2.1.17), encoded by GENE4067355 or GENE4064185 or GENE4064130 or GENE4073460 or GENE4063790.
- L-Arabinose -> L-Ribulose in the cytosol. L-arabinose_isomerase (EC 5.3.1.4, 5.3.1.5), no gene assigned.
- ATP + L-Ribulose -> ADP + L-Ribulose 5-phosphate in the cytosol. L-ribulokinase_(L-ribulose) (EC 2.7.1.16), no gene assigned.
- L-Ribulose 5-phosphate -> D-Xylulose 5-phosphate in the cytosol. L-ribulose-phosphate_4-epimerase (EC 5.1.3.4), no gene assigned.
- 2 Ascorbate + O2 -> 2 Dehydroascorbate + 2 H2O in the thylakoid lumen. L-ascorbate:oxygen_oxidoreductase (EC 1.10.3.3), encoded by GENE4063773.
- Dehydroascorbate + 2 Reduced glutathione -> Ascorbate + Oxidized glutathione in the thylakoid lumen. glutathione:dehydroascorbate_oxidoreductase (EC 1.8.5.1), encoded by GENE4065569.
- (S)-3-Hydroxybutanoyl-CoA -> Crotonoyl-CoA + H2O in the mitochondrion. 3-Hydroxybutanoyl-CoA hydro-lyase, mitochondria (EC 4.2.1.150, 4.2.1.17, 4.2.1.55), encoded by NF or GENE4066802 or GENE4068585 or GENE4064430.
- Acetoacetyl-CoA + Nicotinamide adenine dinucleotide phosphate - reduced -> (S)-3-Hydroxybutanoyl-CoA + Nicotinamide adenine dinucleotide phosphate in the mitochondrion. 3-Hydroxybutanoyl-CoA:NADP+ oxidoreductase, mitochondria, no gene assigned. Closed in the default model.
- (S)-3-Hydroxybutanoyl-CoA + Nicotinamide adenine dinucleotide -> Acetoacetyl-CoA + Nicotinamide adenine dinucleotide - reduced in the mitochondrion. 3-Hydroxybutanoyl-CoA:NAD+ oxidoreductase, mitochondria (EC 1.1.1.35), encoded by GENE4066802 or GENE4068585 or GENE4064430.

Genes: GENE4063773, GENE4065569, GENE4067153, GENE4062729, GENE4069942, GENE4064185, GENE4066631, GENE4065692, GENE4063823, GENE4062417, GENE4069611, GENE4066167, GENE4062624, NF, GENE4066802, GENE4068585, GENE4064430, GENE4064502, GENE4068543, GENE4063301, GENE4063811, GENE4068937, GENE4063732, GENE4064574, GENE4067579, GENE4066117, GENE4068137, GENE4065747, GENE4067165, GENE4067338, GENE4065521, GENE4066069, GENE4064728, GENE4067355, GENE4064130, GENE4073460, GENE4063790, GENE4066724, GENE4067618, GENE4067492